Pathway: Microbial metabolism in diverse environments - Amycolatopsis orientalis (part 2 of 3)
KEGG pathway aori01120
Organism: Amycolatopsis orientalis (Prokaryotes > Bacteria > Actinomycetota > Amycolatopsis)
Projected from a reference pathway through KEGG orthologs, so not all of it need apply to this organism.

## Further reactions
- gamma-Oxalocrotonate <=> 2-Hydroxy-2,4-pentadienoate. gamma-Oxalocrotonate <=> 2-Hydroxy-2,4-pentadienoate + CO2 (R02602, EC 4.1.1.77). Catalysed by 2-oxo-3-hexenedioate decarboxylase: SD37_03455.
- 2-Hydroxy-2,4-pentadienoate <=> 4-Hydroxy-2-oxopentanoate. 2-Hydroxy-2,4-pentadienoate + H2O <=> 4-Hydroxy-2-oxopentanoate (R02601, EC 4.2.1.80). Catalysed by 2-keto-4-pentenoate hydratase: SD37_03450.
- 4-Hydroxy-2-oxopentanoate <=> Pyruvate + Acetaldehyde. Acetaldehyde + Pyruvate <=> 4-Hydroxy-2-oxopentanoate (R00750, EC 4.1.3.39). Catalysed by 4-hydroxy 2-oxovalerate aldolase: SD37_09820, SD37_18940.
- Acetaldehyde <=> Acetyl-CoA. Acetaldehyde + CoA + NAD+ <=> Acetyl-CoA + NADH + H+ (R00228, EC 1.2.1.10). Catalysed by acetaldehyde dehydrogenase: SD37_18935.
- 2-Hydroxy-5-methyl-cis,cis-muconate <=> 2-Oxo-5-methyl-cis-muconate (R05389, EC 5.3.2.6). Catalysed by 4-oxalocrotonate tautomerase: SD37_02400.
- 2-Oxo-5-methyl-cis-muconate <=> 2-Hydroxy-cis-hex-2,4-dienoate. 2-Oxo-5-methyl-cis-muconate <=> 2-Hydroxy-cis-hex-2,4-dienoate + CO2 (R05374, EC 4.1.1.77). Catalysed by 2-oxo-3-hexenedioate decarboxylase: SD37_03455.
- L-Lysine <=> D-Lysine (R00460, EC 5.1.1.10). Catalysed by amino-acid racemase: SD37_07955.
- trans-Cinnamate <=> cis-3-(3-Carboxyethenyl)-3,5-cyclohexadiene-1,2-diol. trans-Cinnamate + Oxygen + NADH + H+ <=> cis-3-(3-Carboxyethenyl)-3,5-cyclohexadiene-1,2-diol + NAD+ (R06783, EC 1.14.12.19). Catalysed by 3-phenylpropionate/trans-cinnamate dioxygenase ferredoxin reductase component: SD37_29635, SD37_39200; 3-phenylpropionate/trans-cinnamate dioxygenase ferredoxin component: SD37_06620.
- p-Tolualdehyde <=> Toluate. p-Tolualdehyde + NADP+ + H2O <=> Toluate + NADPH + H+ (R05289, EC 1.2.1.28). Catalysed by benzaldehyde dehydrogenase (NAD): SD37_36625.
- 2-Methylbenzaldehyde <=> o-Toluate. 2-Methylbenzaldehyde + NADP+ + H2O <=> o-Toluate + NADPH + H+ (R05663, EC 1.2.1.28). Catalysed by benzaldehyde dehydrogenase (NAD): SD37_36625.
- 3-Methylbenzaldehyde <=> m-Methylbenzoate. 3-Methylbenzaldehyde + NADP+ + H2O <=> m-Methylbenzoate + NADPH + H+ (R05664, EC 1.2.1.28). Catalysed by benzaldehyde dehydrogenase (NAD): SD37_36625.
- 5,10-Methylenetetrahydromethanopterin <=> 5-Methyl-5,6,7,8-tetrahydromethanopterin. 5,10-Methylenetetrahydromethanopterin + Reduced coenzyme F420 <=> 5-Methyl-5,6,7,8-tetrahydromethanopterin + Coenzyme F420 (R04464, EC 1.5.98.2). Catalysed by 5,10-methylenetetrahydromethanopterin reductase: SD37_34555.
- Acetate <=> Acetyl-CoA. ATP + Acetate + CoA <=> AMP + Diphosphate + Acetyl-CoA (R00235, EC 6.2.1.1). Catalysed by acetyl-CoA synthetase: SD37_02585, SD37_19080, SD37_22220.
- 10-Formyltetrahydrofolate <=> 5,10-Methenyltetrahydrofolate. 5,10-Methenyltetrahydrofolate + H2O <=> 10-Formyltetrahydrofolate + H+ (R01655, EC 3.5.4.9). Catalysed by methylenetetrahydrofolate dehydrogenase (NADP+) / methenyltetrahydrofolate cyclohydrolase: SD37_21230.
- 5,10-Methenyltetrahydrofolate <=> 5,10-Methylenetetrahydrofolate. 5,10-Methylenetetrahydrofolate + NADP+ <=> 5,10-Methenyltetrahydrofolate + NADPH (R01220, EC 1.5.1.5). Catalysed by methylenetetrahydrofolate dehydrogenase (NADP+) / methenyltetrahydrofolate cyclohydrolase: SD37_21230.
- 5,10-Methylenetetrahydrofolate <=> 5-Methyltetrahydrofolate. 5-Methyltetrahydrofolate + NAD+ <=> 5,10-Methylenetetrahydrofolate + NADH + H+ (R07168, EC 1.5.1.54). Catalysed by methylenetetrahydrofolate reductase (NADH): SD37_12605.
- Maleic acid <=> Fumarate (R01087, EC 5.2.1.1). Catalysed by maleate isomerase: SD37_07090, SD37_10745, SD37_29410.
- (2R)-O-Phospho-3-sulfolactate <=> (2R)-3-Sulfolactate. (2R)-O-Phospho-3-sulfolactate + H2O <=> (2R)-3-Sulfolactate + Orthophosphate (R05789, EC 3.1.3.71). Catalysed by 2-phosphosulfolactate phosphatase: SD37_31530.
- (2R)-3-Sulfolactate <=> 3-Sulfopyruvate. (2R)-3-Sulfolactate + NAD+ <=> 3-Sulfopyruvate + NADH + H+ (R07136, EC 1.1.1.37). Catalysed by malate dehydrogenase: SD37_20935.
- L-Xylulose 5-phosphate <=> L-Ribulose 5-phosphate. L-Ribulose 5-phosphate <=> L-Xylulose 5-phosphate (R03244, EC 5.1.3.22). Catalysed by L-ribulose-5-phosphate 3-epimerase: SD37_17310, SD37_30540, SD37_34085.
- L-Ribulose 5-phosphate <=> D-Xylulose 5-phosphate (R05850, EC 5.1.3.4). Catalysed by L-ribulose-5-phosphate 4-epimerase: SD37_22050.
- 2-Dehydro-3-deoxy-D-gluconate <=> 2-Dehydro-3-deoxy-6-phospho-D-gluconate. ATP + 2-Dehydro-3-deoxy-D-gluconate <=> ADP + 2-Dehydro-3-deoxy-6-phospho-D-gluconate (R01541, EC 2.7.1.45). Catalysed by 2-dehydro-3-deoxygluconokinase: SD37_25000.
- 3-Oxopropanoate <=> Acetyl-CoA. 3-Oxopropanoate + CoA + NAD+ <=> Acetyl-CoA + CO2 + NADH + H+ (R00705, EC 1.2.1.18, 1.2.1.27). Catalysed by malonate-semialdehyde dehydrogenase (acetylating) / methylmalonate-semialdehyde dehydrogenase: SD37_25590, SD37_30795.
- 3-Oxopropanoate <=> Acetyl-CoA. 3-Oxopropanoate + CoA + NADP+ <=> Acetyl-CoA + CO2 + NADPH + H+ (R00706, EC 1.2.1.18). Catalysed by malonate-semialdehyde dehydrogenase (acetylating) / methylmalonate-semialdehyde dehydrogenase: SD37_25590, SD37_30795.
- D-Fructose 6-phosphate <=> D-Fructose 1,6-bisphosphate. ATP + D-Fructose 6-phosphate <=> ADP + D-Fructose 1,6-bisphosphate (R00756, EC 2.7.1.11). Catalysed by ATP-dependent phosphofructokinase / diphosphate-dependent phosphofructokinase: SD37_13175.
- 2-Oxo-2,3-dihydrofuran-5-acetate <=> 3-Oxoadipate. 2-Oxo-2,3-dihydrofuran-5-acetate + H2O <=> 3-Oxoadipate (R02991, EC 3.1.1.24). Catalysed by 3-oxoadipate enol-lactonase: SD37_29505.
- Benzaldehyde <=> Benzoate. Benzaldehyde + NAD+ + H2O <=> Benzoate + NADH + H+ (R01419, EC 1.2.1.28). Catalysed by benzaldehyde dehydrogenase (NAD): SD37_36625.
- (Z)-But-2-ene-1,2,3-tricarboxylate <=> (2S,3R)-3-Hydroxybutane-1,2,3-tricarboxylate. (2S,3R)-3-Hydroxybutane-1,2,3-tricarboxylate <=> (Z)-But-2-ene-1,2,3-tricarboxylate + H2O (R04425, EC 4.2.1.99). Catalysed by aconitate hydratase A / 2-methylisocitrate dehydratase: SD37_19310.
- Acetaldehyde <=> Acetate. Acetaldehyde + NAD+ + H2O <=> Acetate + NADH + H+ (R00710, EC 1.2.1.3). Catalysed by aldehyde dehydrogenase (NAD+): SD37_09460, SD37_20705, SD37_36820.
- Acetaldehyde <=> Acetate. Acetaldehyde + NADP+ + H2O <=> Acetate + NADPH + H+ (R00711, EC 1.2.1.-). Catalysed by aldehyde dehydrogenase: SD37_05425.
- Glycolate <=> Glyoxylate. Glycolate + Oxygen <=> Glyoxylate + Hydrogen peroxide (R00475, EC 1.1.3.15). Catalysed by glycolate dehydrogenase FAD-linked subunit: SD37_01305, SD37_07035, SD37_18510.
- Glycolate <=> Glyoxylate. Glycolate + Acceptor <=> Glyoxylate + Reduced acceptor (R00476, EC 1.1.99.14). Catalysed by glycolate dehydrogenase FAD-linked subunit: SD37_01305, SD37_07035, SD37_18510.
- Glycolate <=> Glyoxylate. Glycolate + NAD+ <=> Glyoxylate + NADH + H+ (R00717, EC 1.1.1.26). Catalysed by glyoxylate reductase: SD37_29540.
- Fumarate + Acetoacetate <=> 4-Fumarylacetoacetate. Acetoacetate + Fumarate <=> 4-Fumarylacetoacetate + H2O (R01364, EC 3.7.1.2). Catalysed by fumarylacetoacetase: SD37_25770.
- (S)-Malate <=> Glyoxylate. (S)-Malate + CoA <=> Acetyl-CoA + H2O + Glyoxylate (R00472, EC 2.3.3.9). Catalysed by malate synthase: SD37_08915, SD37_29235.
- Pyruvate <=> Phosphoenolpyruvate. ATP + Pyruvate <=> ADP + Phosphoenolpyruvate (R00200, EC 2.7.1.40). Catalysed by pyruvate kinase: SD37_13215.
- Phosphoenolpyruvate <=> Enolpyruvoyl-2-diphospho-5'-guanosine. Phosphoenolpyruvate + GTP <=> Enolpyruvoyl-2-diphospho-5'-guanosine + Diphosphate (R12646, EC 2.7.7.105). Catalysed by 2-phospho-L-lactate/phosphoenolpyruvate guanylyltransferase: SD37_30105.
- Enolpyruvoyl-2-diphospho-5'-guanosine + 7,8-Didemethyl-8-hydroxy-5-deazariboflavin <=> Dehydro coenzyme F420-0. Enolpyruvoyl-2-diphospho-5'-guanosine + 7,8-Didemethyl-8-hydroxy-5-deazariboflavin <=> GMP + Dehydro coenzyme F420-0 (R12648, EC 2.7.8.28). Catalysed by LPPG:FO 2-phospho-L-lactate transferase: SD37_36140.
- Dehydro coenzyme F420-0 <=> Coenzyme F420-0. Coenzyme F420-0 + FMN <=> Dehydro coenzyme F420-0 + Reduced FMN (R12720, EC 1.3.8.17). Catalysed by dehydro coenzyme F420 reductase / coenzyme F420-0:L-glutamate ligase / coenzyme F420-1:gamma-L-glutamate ligase: SD37_36145.
- Pyruvate <=> Acetyl-CoA. Pyruvate + CoA + NAD+ <=> Acetyl-CoA + CO2 + NADH + H+ (R00209, EC 1.2.1.104). Catalysed by pyruvate dehydrogenase E1 component: SD37_28395; dihydrolipoyl dehydrogenase: SD37_28165, SD37_32275; pyruvate dehydrogenase E2 component (dihydrolipoyllysine-residue acetyltransferase): SD37_28170.
- Pyruvate + Succinate semialdehyde <=> 2,4-Dihydroxyhept-2-enedioate. Succinate semialdehyde + Pyruvate <=> 2,4-Dihydroxyhept-2-enedioate (R01647, EC 4.1.2.52). Catalysed by 4-hydroxy-2-oxoheptanedioate aldolase: SD37_10220, SD37_21960.
- Succinate semialdehyde <=> Succinate. Succinate semialdehyde + NAD+ + H2O <=> Succinate + NADH + H+ (R00713, EC 1.2.1.16). Catalysed by succinate-semialdehyde dehydrogenase / glutarate-semialdehyde dehydrogenase: SD37_07065, SD37_09845, gabD2.
- Succinate semialdehyde <=> Succinate. Succinate semialdehyde + NADP+ + H2O <=> Succinate + NADPH + H+ (R00714, EC 1.2.1.16, 1.2.1.79). Catalysed by succinate-semialdehyde dehydrogenase / glutarate-semialdehyde dehydrogenase: SD37_07065, SD37_09845, gabD2.
- (S)-3-Hydroxybutanoyl-CoA <=> Acetoacetyl-CoA. (S)-3-Hydroxybutanoyl-CoA + NADP+ <=> Acetoacetyl-CoA + NADPH + H+ (R01976, EC 1.1.1.157). Catalysed by 3-hydroxybutyryl-CoA dehydrogenase: SD37_01780, SD37_02090, SD37_07785, SD37_10660.
- Oxaloacetate <=> Phosphoenolpyruvate. GTP + Oxaloacetate <=> GDP + Phosphoenolpyruvate + CO2 (R00431, EC 4.1.1.32). Catalysed by phosphoenolpyruvate carboxykinase (GTP): SD37_00630.
- Oxaloacetate <=> Phosphoenolpyruvate. ITP + Oxaloacetate <=> IDP + Phosphoenolpyruvate + CO2 (R00726, EC 4.1.1.32). Catalysed by phosphoenolpyruvate carboxykinase (GTP): SD37_00630.
- Adipate semialdehyde <=> Adipate. Adipate semialdehyde + NADP+ + H2O <=> Adipate + NADPH + H+ (R05099, EC 1.2.1.4). Catalysed by NADP-dependent aldehyde dehydrogenase: SD37_24610.
- Adipyl-CoA <=> 5-Carboxy-2-pentenoyl-CoA. Adipyl-CoA + FAD <=> 5-Carboxy-2-pentenoyl-CoA + FADH2 (R06943, EC 1.3.99.-). Catalysed by acyl-CoA dehydrogenase: SD37_17475.
- L-Glutamate <=> L-Glutamine. 2 L-Glutamate + NADP+ <=> L-Glutamine + 2-Oxoglutarate + NADPH + H+ (R00114, EC 1.4.1.13). Catalysed by glutamate synthase (NADPH) large chain: SD37_27480, SD37_32680; glutamate synthase (NADPH) small chain: gltD.
- L-Glutamate <=> 2-Oxoglutarate. L-Glutamate + NAD+ + H2O <=> 2-Oxoglutarate + Ammonia + NADH + H+ (R00243, EC 1.4.1.2, 1.4.1.3). Catalysed by glutamate dehydrogenase (NAD(P)+): SD37_19235; glutamate dehydrogenase: SD37_31610.
- 2-Oxoglutarate <=> Succinyl-CoA. 2-Oxoglutarate + CoA + NAD+ <=> Succinyl-CoA + CO2 + NADH + H+ (R08549, EC 1.2.1.105). Catalysed by dihydrolipoyl dehydrogenase: SD37_28165, SD37_32275; multifunctional 2-oxoglutarate metabolism enzyme: kgd (SD37_06840).
- L-Glutamate <=> 4-Aminobutanoate. L-Glutamate <=> 4-Aminobutanoate + CO2 (R00261, EC 4.1.1.15). Catalysed by glutamate decarboxylase: SD37_02390.
- 4-Aminobutanoate <=> Succinate semialdehyde. 4-Aminobutanoate + 2-Oxoglutarate <=> Succinate semialdehyde + L-Glutamate (R01648, EC 2.6.1.19). Catalysed by 4-aminobutyrate aminotransferase: SD37_07060, SD37_40860; 4-aminobutyrate aminotransferase / (S)-3-amino-2-methylpropionate transaminase / 5-aminovalerate transaminase: SD37_35250.
- L-Glutamate <=> L-Glutamyl-tRNA(Glu). tRNA(Glu) + L-Glutamate + ATP <=> L-Glutamyl-tRNA(Glu) + Diphosphate + AMP (R05578, EC 6.1.1.17). Catalysed by glutamyl-tRNA synthetase: SD37_25630.
- L-Glutamyl-tRNA(Glu) <=> (S)-4-Amino-5-oxopentanoate. L-Glutamyl-tRNA(Glu) + NADPH + H+ <=> (S)-4-Amino-5-oxopentanoate + tRNA(Glu) + NADP+ (R04109, EC 1.2.1.70). Catalysed by glutamyl-tRNA reductase: SD37_38825.
- (S)-4-Amino-5-oxopentanoate <=> 5-Aminolevulinate. 5-Aminolevulinate <=> (S)-4-Amino-5-oxopentanoate (R02272, EC 5.4.3.8). Catalysed by glutamate-1-semialdehyde 2,1-aminomutase: SD37_09955, SD37_38370, SD37_38755.
- 5-Aminolevulinate <=> Porphobilinogen. 2 5-Aminolevulinate <=> Porphobilinogen + 2 H2O (R00036, EC 4.2.1.24). Catalysed by porphobilinogen synthase: SD37_38795.
- Porphobilinogen <=> Hydroxymethylbilane. 4 Porphobilinogen + H2O <=> Hydroxymethylbilane + 4 Ammonia (R00084, EC 2.5.1.61). Catalysed by hydroxymethylbilane synthase: SD37_38820.
- Hydroxymethylbilane <=> Uroporphyrinogen III. Hydroxymethylbilane <=> Uroporphyrinogen III + H2O (R03165, EC 4.2.1.75). Catalysed by uroporphyrinogen-III synthase: SD37_35600, SD37_35620; uroporphyrinogen III methyltransferase / synthase: SD37_38815.
- Uroporphyrinogen III <=> Precorrin 2. 2 S-Adenosyl-L-methionine + Uroporphyrinogen III <=> 2 S-Adenosyl-L-homocysteine + Precorrin 2 (R03194, EC 2.1.1.107). Catalysed by uroporphyrin-III C-methyltransferase / precorrin-2 dehydrogenase / sirohydrochlorin ferrochelatase: SD37_19060; uroporphyrinogen III methyltransferase / synthase: SD37_38815.
- Precorrin 2 <=> Sirohydrochlorin. Precorrin 2 + NAD+ <=> Sirohydrochlorin + NADH + H+ (R03947, EC 1.3.1.76). Catalysed by uroporphyrin-III C-methyltransferase / precorrin-2 dehydrogenase / sirohydrochlorin ferrochelatase: SD37_19060.
- Isocitrate <=> Glyoxylate. Isocitrate <=> Succinate + Glyoxylate (R00479, EC 4.1.3.1). Catalysed by isocitrate/methylisocitrate lyase: SD37_08910.
- 3-Phospho-D-glycerate <=> 3-Phosphonooxypyruvate. 3-Phospho-D-glycerate + NAD+ <=> 3-Phosphonooxypyruvate + NADH + H+ (R01513, EC 1.1.1.95). Catalysed by D-3-phosphoglycerate dehydrogenase / 2-oxoglutarate reductase: SD37_09165.
- D-Fructose 6-phosphate <=> D-Fructose 1,6-bisphosphate. Diphosphate + D-Fructose 6-phosphate <=> Orthophosphate + D-Fructose 1,6-bisphosphate (R00764, EC 2.7.1.90). Catalysed by ATP-dependent phosphofructokinase / diphosphate-dependent phosphofructokinase: SD37_13175.
- D-Ribose 5-phosphate <=> 5-Phospho-alpha-D-ribose 1-diphosphate. ATP + D-Ribose 5-phosphate <=> AMP + 5-Phospho-alpha-D-ribose 1-diphosphate (R01049, EC 2.7.6.1). Catalysed by ribose-phosphate pyrophosphokinase: SD37_05605, SD37_41435.
- Hydrogen sulfide + O-Acetyl-L-serine <=> Acetate + L-Cysteine. O-Acetyl-L-serine + Hydrogen sulfide <=> L-Cysteine + Acetate (R00897, EC 2.5.1.47). Catalysed by cysteine synthase: SD37_38690.
- L-Serine <=> 5,10-Methylenetetrahydromethanopterin. L-Serine + 5,6,7,8-Tetrahydromethanopterin <=> 5,10-Methylenetetrahydromethanopterin + Glycine + H2O (R09099, EC 2.1.2.1). Catalysed by glycine hydroxymethyltransferase: glyA, SD37_29690.
- 2-Phospho-D-glycerate <=> 3-Phospho-D-glycerate (R01518, EC 5.4.2.11). Catalysed by 2,3-bisphosphoglycerate-dependent phosphoglycerate mutase: SD37_38925; 2,3-bisphosphoglycerate-dependent phosphoglycerate mutase: SD37_05935, SD37_25255.
- alpha-D-Glucose 6-phosphate <=> beta-D-Fructose 6-phosphate (R02740, EC 5.3.1.9). Catalysed by glucose-6-phosphate isomerase: SD37_15010.
- Homogentisate <=> 4-Maleylacetoacetate. Homogentisate + Oxygen <=> 4-Maleylacetoacetate (R02519, EC 1.13.11.5). Catalysed by homogentisate 1,2-dioxygenase: SD37_41045.
- Maleylpyruvate <=> 3-Fumarylpyruvate (R03868, EC 5.2.1.4). Catalysed by maleylpyruvate isomerase: SD37_37410.
- 3,4-Dihydroxybenzoate <=> 3-Carboxy-cis,cis-muconate. 3,4-Dihydroxybenzoate + Oxygen <=> 3-Carboxy-cis,cis-muconate (R01631, EC 1.13.11.3). Catalysed by protocatechuate 3,4-dioxygenase, alpha subunit: SD37_29510; protocatechuate 3,4-dioxygenase, beta subunit: SD37_29515.
- 4-Hydroxybenzoate <=> 3,4-Dihydroxybenzoate. 4-Hydroxybenzoate + Oxygen + NADPH + H+ <=> 3,4-Dihydroxybenzoate + NADP+ + H2O (R01298, EC 1.14.13.2). Catalysed by p-hydroxybenzoate 3-monooxygenase: SD37_18180, SD37_34660.
- Benzoyl-CoA <=> 2,3-Epoxy-2,3-dihydrobenzoyl-CoA. Benzoyl-CoA + NADPH + H+ + Oxygen <=> 2,3-Epoxy-2,3-dihydrobenzoyl-CoA + NADP+ + H2O (R09555, EC 1.14.13.208). Catalysed by benzoyl-CoA 2,3-epoxidase subunit B: SD37_03480.
- 3-Hydroxybenzaldehyde <=> 3-Hydroxybenzoate. 3-Hydroxybenzaldehyde + NAD+ + H2O <=> 3-Hydroxybenzoate + NADH + H+ (R07667, EC 1.2.1.28). Catalysed by benzaldehyde dehydrogenase (NAD): SD37_36625.
- 4-Hydroxybenzaldehyde <=> 4-Hydroxybenzoate. 4-Hydroxybenzaldehyde + NAD+ + H2O <=> 4-Hydroxybenzoate + NADH + H+ (R01293, EC 1.2.1.28). Catalysed by benzaldehyde dehydrogenase (NAD): SD37_36625.
- D-Gluconic acid <=> 6-Phospho-D-gluconate. ATP + D-Gluconic acid <=> ADP + 6-Phospho-D-gluconate (R01737, EC 2.7.1.12). Catalysed by gluconokinase: SD37_35420.
- L-Aspartate 4-semialdehyde <=> (2S,4S)-4-Hydroxy-2,3,4,5-tetrahydrodipicolinate. L-Aspartate 4-semialdehyde + Pyruvate <=> (2S,4S)-4-Hydroxy-2,3,4,5-tetrahydrodipicolinate + H2O (R10147, EC 4.3.3.7). Catalysed by 4-hydroxy-tetrahydrodipicolinate synthase: SD37_01985, SD37_09815, SD37_12230, SD37_20430.
- Ectoine <=> 5-Hydroxyectoine. Ectoine + 2-Oxoglutarate + Oxygen <=> 5-Hydroxyectoine + Succinate + CO2 (R08050, EC 1.14.11.55). Catalysed by ectoine hydroxylase: SD37_03570.
- 2-Oxohept-3-enedioate <=> 2,4-Dihydroxyhept-2-enedioate. 2-Oxohept-3-enedioate + H2O <=> 2,4-Dihydroxyhept-2-enedioate (R04132, EC 4.2.1.-). Catalysed by 2-oxo-hept-3-ene-1,7-dioate hydratase: SD37_21955.
- 3-Hydroxypimeloyl-CoA <=> 3-Oxopimeloyl-CoA. 3-Hydroxypimeloyl-CoA + NAD+ <=> 3-Oxopimeloyl-CoA + NADH + H+ (R05305, EC 1.1.1.35). Catalysed by 3-hydroxyacyl-CoA dehydrogenase / enoyl-CoA hydratase / 3-hydroxybutyryl-CoA epimerase: SD37_07000, SD37_09440.
- 3-Oxopimeloyl-CoA <=> Glutaryl-CoA. 3-Oxopimeloyl-CoA + CoA <=> Glutaryl-CoA + Acetyl-CoA (R05586, EC 2.3.1.16). Catalysed by acetyl-CoA acyltransferase: SD37_14170, SD37_19885, SD37_34780.
- Xanthine <=> Urate. Xanthine + NAD+ + H2O <=> Urate + NADH + H+ (R02103, EC 1.17.1.4). Catalysed by xanthine dehydrogenase YagR molybdenum-binding subunit: SD37_17860; xanthine dehydrogenase YagS FAD-binding subunit: SD37_17855.
- Urate <=> 5-Hydroxyisourate. Urate + Oxygen + H2O <=> 5-Hydroxyisourate + Hydrogen peroxide (R02106, EC 1.7.3.3). Catalysed by urate oxidase: SD37_29145.
- 5-Hydroxyisourate <=> 5-Hydroxy-2-oxo-4-ureido-2,5-dihydro-1H-imidazole-5-carboxylate. 5-Hydroxyisourate + H2O <=> 5-Hydroxy-2-oxo-4-ureido-2,5-dihydro-1H-imidazole-5-carboxylate (R06601, EC 3.5.2.17). Catalysed by 5-hydroxyisourate hydrolase: SD37_29140.
- 5-Hydroxy-2-oxo-4-ureido-2,5-dihydro-1H-imidazole-5-carboxylate <=> (S)-Allantoin. 5-Hydroxy-2-oxo-4-ureido-2,5-dihydro-1H-imidazole-5-carboxylate <=> (S)-Allantoin + CO2 (R06604, EC 4.1.1.97). Catalysed by 2-oxo-4-hydroxy-4-carboxy-5-ureidoimidazoline decarboxylase: SD37_29135.
- (S)-Allantoin <=> Allantoate. (S)-Allantoin + H2O <=> Allantoate (R02425, EC 3.5.2.5). Catalysed by allantoinase: SD37_29125.
- Allantoate <=> (S)-Ureidoglycolate + Urea. Allantoate + H2O <=> (S)-Ureidoglycolate + Urea (R02422, EC 3.5.3.4). Catalysed by allantoicase: SD37_29120.
- Urea <=> HCO3- + Ammonia. Urea + 2 H2O <=> HCO3- + 2 Ammonia (R13420, EC 3.5.1.5). Catalysed by urease subunit alpha: SD37_04305; urease subunit beta: SD37_04300; urease subunit gamma: SD37_04295.
- Ammonia <=> L-Glutamine. ATP + L-Glutamate + Ammonia <=> ADP + Orthophosphate + L-Glutamine (R00253, EC 6.3.1.2). Catalysed by glutamine synthetase: SD37_13915, SD37_29730, SD37_35080, SD37_35135.
- (S)-Allantoin <=> (R)(-)-Allantoin (R03925, EC 5.1.99.3). Catalysed by allantoin racemase: SD37_24795.
- 1,3,7-Trimethyluric acid <=> 3,6,8-Trimethylallantoin. 1,3,7-Trimethyluric acid + Oxygen + 2 H2O <=> 3,6,8-Trimethylallantoin + CO2 + Hydrogen peroxide (R07981, EC 1.7.3.3). Catalysed by urate oxidase: SD37_29145.
- Acrylic acid <=> Propenoyl-CoA. Acetyl-CoA + Acrylic acid <=> Acetate + Propenoyl-CoA (R05509, EC 2.8.3.12). Catalysed by glutaconate CoA-transferase, subunit A: SD37_29530; glutaconate CoA-transferase, subunit B: SD37_29525.
- Acrylic acid <=> Acrylamide. Acrylic acid + Ammonia <=> Acrylamide + H2O (R05551, EC 3.5.1.4). Catalysed by amidase: SD37_05970, SD37_15905, SD37_18670, amiE (SD37_31780), SD37_35130, SD37_39115.
- 3'-Phosphoadenylyl sulfate <=> Adenylyl sulfate. 3'-Phosphoadenylyl sulfate + H2O <=> Adenylyl sulfate + Orthophosphate (R00508, EC 3.1.3.7). Catalysed by bifunctional oligoribonuclease and PAP phosphatase NrnA: SD37_12125.
- O-Succinyl-L-homoserine + Hydrogen sulfide <=> L-Homocysteine + Succinate (R01288, EC 2.5.1.48). Catalysed by cystathionine gamma-synthase: SD37_06050, SD37_41545.
- Anthranilate <=> Anthraniloyl-CoA. ATP + Anthranilate + CoA <=> AMP + Diphosphate + Anthraniloyl-CoA (R00982, EC 6.2.1.32). Catalysed by 2-aminobenzoate-CoA ligase: SD37_17980.
- Anthraniloyl-CoA <=> 2-Amino-5-oxocyclohex-1-enecarbonyl-CoA. Anthraniloyl-CoA + Oxygen + 2 NADH + 2 H+ <=> 2-Amino-5-oxocyclohex-1-enecarbonyl-CoA + H2O + 2 NAD+ (R03998, EC 1.14.13.40). Catalysed by anthraniloyl-CoA monooxygenase: SD37_04700.
- Anthraniloyl-CoA <=> 2-Amino-5-oxocyclohex-1-enecarbonyl-CoA. Anthraniloyl-CoA + Oxygen + 2 NADPH + 2 H+ <=> 2-Amino-5-oxocyclohex-1-enecarbonyl-CoA + H2O + 2 NADP+ (R03999, EC 1.14.13.40). Catalysed by anthraniloyl-CoA monooxygenase: SD37_04700.
- Thiosulfate <=> Sulfite. Thiosulfate + Cyanide ion <=> Sulfite + Thiocyanate (R01931, EC 2.8.1.1). Catalysed by thiosulfate/3-mercaptopyruvate sulfurtransferase: SD37_01840, SD37_12975.
- D-Glucose 1-phosphate <=> UDP-glucose. UTP + D-Glucose 1-phosphate <=> Diphosphate + UDP-glucose (R00289, EC 2.7.7.9). Catalysed by UTP--glucose-1-phosphate uridylyltransferase: SD37_05365.
- UDP-glucose <=> UDP-glucuronate. UDP-glucose + H2O + 2 NAD+ <=> UDP-glucuronate + 2 NADH + 2 H+ (R00286, EC 1.1.1.22). Catalysed by UDPglucose 6-dehydrogenase: SD37_16230, SD37_41315.
- O-Phospho-L-serine <=> L-Serine. O-Phospho-L-serine + H2O <=> L-Serine + Orthophosphate (R00582, EC 3.1.3.3). Catalysed by phosphoserine phosphatase: SD37_07875, SD37_39235.
- Ethanol <=> Acetaldehyde. Ethanol + NADP+ <=> Acetaldehyde + NADPH + H+ (R00746, EC 1.1.1.2). Catalysed by alcohol dehydrogenase (NADP+): SD37_24335.
- D-Fructose 1-phosphate <=> Glycerone phosphate. D-Fructose 1-phosphate <=> Glycerone phosphate + D-Glyceraldehyde (R02568, EC 4.1.2.13). Catalysed by fructose-bisphosphate aldolase, class II: SD37_01370, SD37_25540.
- alpha-D-Glucose <=> beta-D-Glucose (R01602, EC 5.1.3.3). Catalysed by aldose 1-epimerase: SD37_04430.
- D-Glucono-1,5-lactone <=> D-Gluconic acid. D-Glucono-1,5-lactone + H2O <=> D-Gluconic acid (R01519, EC 3.1.1.17). Catalysed by gluconolactonase: SD37_27720.
- beta-D-Glucose <=> beta-D-Glucose 6-phosphate. ATP + beta-D-Glucose <=> ADP + beta-D-Glucose 6-phosphate (R01600, EC 2.7.1.2). Catalysed by glucokinase: SD37_13135, SD37_32695.
- beta-D-Glucose <=> beta-D-Glucose 6-phosphate. Polyphosphate + beta-D-Glucose <=> Polyphosphate + beta-D-Glucose 6-phosphate (R02187, EC 2.7.1.63). Catalysed by polyphosphate glucokinase: SD37_13990.
- alpha-D-Glucose <=> alpha-D-Glucose 6-phosphate. ATP + alpha-D-Glucose <=> ADP + alpha-D-Glucose 6-phosphate (R01786, EC 2.7.1.2). Catalysed by glucokinase: SD37_13135, SD37_32695.
- alpha-D-Glucose <=> alpha-D-Glucose 6-phosphate. Polyphosphate + alpha-D-Glucose <=> Polyphosphate + alpha-D-Glucose 6-phosphate (R02189, EC 2.7.1.63). Catalysed by polyphosphate glucokinase: SD37_13990.
- Butanal <=> Butanoyl-CoA. Butanal + CoA + NAD+ <=> Butanoyl-CoA + NADH + H+ (R01172, EC 1.2.1.10). Catalysed by acetaldehyde dehydrogenase: SD37_18935.
- Butanoyl-CoA <=> Crotonoyl-CoA. Butanoyl-CoA + FAD <=> FADH2 + Crotonoyl-CoA (R01175, EC 1.3.8.1). Catalysed by butyryl-CoA dehydrogenase: SD37_23125.
- Butanoyl-CoA <=> Crotonoyl-CoA. Butanoyl-CoA + NADP+ <=> Crotonoyl-CoA + NADPH + H+ (R09738, EC 1.3.1.86). Catalysed by crotonyl-CoA reductase: SD37_08570.
- myo-Inositol <=> 2,4,6/3,5-Pentahydroxycyclohexanone. myo-Inositol + NAD+ <=> 2,4,6/3,5-Pentahydroxycyclohexanone + NADH + H+ (R01183, EC 1.1.1.18). Catalysed by myo-inositol 2-dehydrogenase / D-chiro-inositol 1-dehydrogenase: SD37_29355.
- 2,4,6/3,5-Pentahydroxycyclohexanone <=> 3D-3,5/4-Trihydroxycyclohexane-1,2-dione. 2,4,6/3,5-Pentahydroxycyclohexanone <=> 3D-3,5/4-Trihydroxycyclohexane-1,2-dione + H2O (R02782, EC 4.2.1.44). Catalysed by inosose dehydratase: SD37_29365.
- 3D-3,5/4-Trihydroxycyclohexane-1,2-dione <=> 5-Deoxy-D-glucuronate. 3D-3,5/4-Trihydroxycyclohexane-1,2-dione + H2O <=> 5-Deoxy-D-glucuronate (R08603, EC 3.7.1.22). Catalysed by 3D-(3,5/4)-trihydroxycyclohexane-1,2-dione acylhydrolase (decyclizing): SD37_29395.
- 5-Deoxy-D-glucuronate <=> 2-Deoxy-5-keto-D-gluconic acid (R08503, EC 5.3.1.30). Catalysed by 5-deoxy-glucuronate isomerase: SD37_29390.
- 2-Deoxy-5-keto-D-gluconic acid <=> 2-Deoxy-5-keto-D-gluconic acid 6-phosphate. 2-Deoxy-5-keto-D-gluconic acid + ATP <=> 2-Deoxy-5-keto-D-gluconic acid 6-phosphate + ADP (R05661, EC 2.7.1.92). Catalysed by 5-dehydro-2-deoxygluconokinase: SD37_29385.
- 4-Methoxybenzoate <=> 4-Hydroxybenzoate. 4-Methoxybenzoate + Reduced acceptor + Oxygen <=> 4-Hydroxybenzoate + Formaldehyde + Acceptor + H2O (R01306, EC 1.14.99.15). Catalysed by 4-methoxybenzoate monooxygenase (O-demethylating): SD37_05135.
- Cholesterol <=> Cholest-4-en-3-one. Cholesterol + Oxygen <=> Cholest-4-en-3-one + Hydrogen peroxide (R01459, EC 1.1.3.6). Catalysed by cholesterol oxidase: SD37_06780, SD37_21260, SD37_32930, SD37_37415.
- Cholest-4-en-3-one <=> Delta4-Dafachronic acid. Cholest-4-en-3-one + 6 Reduced ferredoxin + 6 H+ + 3 Oxygen <=> Delta4-Dafachronic acid + 6 Oxidized ferredoxin + 4 H2O (R11357, EC 1.14.15.29). Catalysed by cholest-4-en-3-one 26-monooxygenase: SD37_13695.
- Delta4-Dafachronic acid <=> (25S)-3-Oxocholest-4-en-26-oyl-CoA. ATP + Delta4-Dafachronic acid + CoA <=> AMP + Diphosphate + (25S)-3-Oxocholest-4-en-26-oyl-CoA (R10770, EC 6.2.1.42). Catalysed by 3-oxocholest-4-en-26-oate---CoA ligase: SD37_13735.
